One subsystem of iJO1366b (jarlemag/Metabolic-network-analysis), a genome-scale metabolic model of Escherichia coli str. K-12 substr. MG1655: 22 reactions and 24 genes.

reaction | equation | compartment | EC | gene rule | PMID
Alanyl-tRNA synthetase | L-Alanine + ATP + tRNA(Ala) => L-Alanyl-tRNA(Ala) + AMP + Diphosphate | cytoplasm | 6.1.1.7 | alaS | -
Arginyl-tRNA synthetase | L-Arginine + ATP + tRNA(Arg) => AMP + L-Arginyl-tRNA(Arg) + Diphosphate | cytoplasm | 6.1.1.19 | argS | -
Asparaginyl-tRNA synthetase | L-Asparagine + ATP + tRNA(Asn) => AMP + L-Asparaginyl-tRNA(Asn) + Diphosphate | cytoplasm | 6.1.1.22 | asnS | -
Aspartyl-tRNA synthetase | L-Aspartate + ATP + tRNA(Asp) => AMP + L-Aspartyl-tRNA(Asp) + Diphosphate | cytoplasm | 6.1.1.12 | aspS | -
Cysteinyl-tRNA synthetase | ATP + L-Cysteine + tRNA(Cys) => AMP + L-Cysteinyl-tRNA(Cys) + Diphosphate | cytoplasm | 6.1.1.16 | cysS | -
Glutaminyl-tRNA synthetase | ATP + L-Glutamine + tRNA(Gln) => AMP + L-Glutaminyl-tRNA(Gln) + Diphosphate | cytoplasm | 6.1.1.18 | glnS | -
Glycyl-tRNA synthetase | ATP + Glycine + tRNA(Gly) => AMP + Glycyl-tRNA(Gly) + Diphosphate | cytoplasm | 6.1.1.14 | glyS and glyQ | -
Histidyl-tRNA synthetase | ATP + L-Histidine + tRNA(His) => AMP + L-Histidyl-tRNA(His) + Diphosphate | cytoplasm | 6.1.1.21 | hisS | -
Isoleucyl-tRNA synthetase | ATP + L-Isoleucine + tRNA(Ile) => AMP + L-Isoleucyl-tRNA(Ile) + Diphosphate | cytoplasm | 6.1.1.5 | ileS | -
Leucyl-tRNA synthetase | ATP + L-Leucine + tRNA(Leu) => AMP + L-Leucyl-tRNA(Leu) + Diphosphate | cytoplasm | 6.1.1.4 | leuS | -
Lysyl-tRNA synthetase | ATP + L-Lysine + tRNA(Lys) => AMP + L-Lysine-tRNA (Lys) + Diphosphate | cytoplasm | 6.1.1.6 | lysU or lysS | -
Methionyl-tRNA synthetase | ATP + L-Methionine + tRNA(Met) => AMP + L-Methionyl-tRNA (Met) + Diphosphate | cytoplasm | 6.1.1.10 | metG | -
Methionyl-tRNA formyltransferase | 10-Formyltetrahydrofolate + L-Methionyl-tRNA (Met) => N-Formylmethionyl-tRNA + H+ + 5,6,7,8-Tetrahydrofolate | cytoplasm | 2.1.2.9 | fmt | -
Phenylalanyl-tRNA synthetase | ATP + L-Phenylalanine + tRNA(Phe) => AMP + L-Phenylalanyl-tRNA(Phe) + Diphosphate | cytoplasm | 6.1.1.20 | pheT and pheS | -
Prolyl-tRNA synthetase | ATP + L-Proline + tRNA(Pro) => AMP + Diphosphate + L-Prolyl-tRNA(Pro) | cytoplasm | 6.1.1.15 | proS | -
Seryl-tRNA synthetase | ATP + L-Serine + tRNA(Ser) => AMP + Diphosphate + L-Seryl-tRNA(Ser) | cytoplasm | 6.1.1.11 | serS | -
Seryl-tRNA synthetase (selenocystein) | ATP + L-Serine + tRNA(SeCys) => AMP + Diphosphate + L-Seryl-tRNA(Sec) | cytoplasm | 6.1.1.11 | serS | -
selenocysteine synthase | Selenophosphate + L-Seryl-tRNA(Sec) => H+ + Phosphate + L-Selenocysteinyl-tRNA(Sec) | cytoplasm | 2.9.1.1 | selA | -
Threonyl-tRNA synthetase | ATP + L-Threonine + tRNA(Thr) => AMP + Diphosphate + L-Threonyl-tRNA(Thr) | cytoplasm | 6.1.1.3 | thrS | -
Tryptophanyl-tRNA synthetase | ATP + tRNA(Trp) + L-Tryptophan => AMP + Diphosphate + L-Tryptophanyl-tRNA(Trp) | cytoplasm | 6.1.1.2 | trpS | -
tyrosyl-tRNA synthetase | ATP + tRNA(Tyr) + L-Tyrosine => AMP + Diphosphate + L-Tyrosyl-tRNA(Tyr) | cytoplasm | 6.1.1.1 | tyrS | -
Valyl-tRNA synthetase | ATP + tRNA(Val) + L-Valine => AMP + Diphosphate + L-Valyl-tRNA(Val) | cytoplasm | 6.1.1.9 | valS | -

Genes: alaS, argS, asnS, aspS, cysS, fmt, glnS, glyS, glyQ, hisS, ileS, leuS, lysU, lysS, metG, pheT, pheS, proS, selA, serS, thrS, trpS, tyrS, valS

Subsystem: tRNA Charging